One subsystem of MegaModel for ASV00192 from 2 GCFs (ModelSEED/ProjectNotebooks), a genome-scale metabolic model of an organism or community that the file does not name: 6 reactions and 9 genes.
The model file names no subsystems; reactions are grouped by the subsystem or pathway that their identifiers have in BiGG, VMH, KEGG or MetaCyc, so a group may be only a fragment of its pathway.

1. aldehyde dehydrogenase (aminoacetaldehyde, nad[c]), EC 1.2.1.3
   Aminoacetaldehyde + NAD+ + H2O ⇌ Glycine + NADH + 2 H+  (cytosol)
   Genes: g.2253.peg.700
   MetaNetX MNXR27865

2. acetate kinase, EC 2.7.2.1
   Acetate + ATP ⇌ Acetyl phosphate + ADP  (cytosol)
   Genes: g.2253.peg.1326
   MetaNetX MNXR390

3. phosphotransacetylase, EC 2.3.1.8
   Acetyl-CoA + phosphate ⇌ Acetyl phosphate + CoA  (cytosol)
   Genes: g.2253.peg.1496
   MetaNetX MNXR4502

4. L-Lactate dehydrogenase, irreversible
   2 Ferricytochrome c + L-lactate → 2 Ferrocytochrome C + 2 H+ + Pyruvate  (cytosol)
   Genes: g.2253.peg.1124

5. pyruvate formate lyase, EC 2.3.1.54
   CoA + Pyruvate → Acetyl-CoA + Formate  (cytosol)
   Genes: g.2253.peg.1822 or g.2253.peg.1283 or g.2253.peg.1037
   MetaNetX MNXR4175

6. Acetyl-CoA:carbon-dioxide ligase (ADP-forming), EC 6.4.1.2
   Carboxybiotin-carboxyl-carrier protein + Acetyl-CoA → Holocarboxylase (biotin covalent bound to Lys residue of apoC) + Malonyl-CoA  (cytosol)
   Genes: (g.2253.peg.1906 or g.2253.peg.1851) and (g.2253.peg.1906 or g.2253.peg.1851)
   MetaNetX MNXR48676

Subsystem: Pyruvate metabolism